Organism: Rattus norvegicus
Category: Metabolic
Propagated by homology from PW017457

## Summary
A triglyceride (TG, triacylglycerol, TAG, or triacylglyceride) is an ester derived from glycerol and three fatty acids. Triglycerides are the main constituents of body fat in humans and other animals, as well as vegetable fat. They are also present in the blood to enable the bidirectional transference of adipose fat and blood glucose from the liver, and are a major component of human skin oils. (Wikipedia) De novo biosynthesis of triglycerides is also known as the phosphatidic acid pathway, and it is mainly associated with the liver and adipose tissue. All membrane-localized enzymes are coloured dark green in the image. First, dihydroxyacetone phosphate (or glycerone phosphate) from glycolysis is used by the cytosolic enzyme glycerol-3-phosphate dehydrogenase [NAD(+)] to synthesize sn-glycerol 3-phosphate. Second, the mitochondrial outer membrane enzyme glycerol-3-phosphate acyltransferase esterifies an acyl-group to the sn-1 position of sn-glycerol 3-phosphate to form 1-acyl-sn-glycerol 3-phosphate (lysophosphatidic acid or LPA). The next three steps are localized to the endoplasmic reticulum membrane. The enzyme 1-acyl-sn-glycerol-3-phosphate acyltransferase converts LPA into phosphatidic acid (1,2-diacyl-sn-glycerol 3-phosphate) by esterifying an acyl-group to the sn-2 position of the glycerol backbone. Next, magnesium-dependent phosphatidate phosphatase catalyzes the conversion of phosphatidic acid into diacylglycerol. Last, the enzyme diacylglycerol O-acyltransferase synthesizes triacylglycerol from diacylglycerol and a fatty acyl-CoA.

## Proteins
Glycerol-3-phosphate dehydrogenase [NAD(+)], cytoplasmic (Gpd1, Q5I0F4)

## Metabolites
Coenzyme A; DG(14:0/24:1(15Z)/0:0); Dihydroxyacetone phosphate; Glycerol 3-phosphate; Hydrogen Ion; LysoPA(14:0/0:0); NAD; NADH; Nervonoyl-CoA; Oleoyl-CoA; PA(14:0/24:1(15Z)); Phosphate; Tetradecanoyl-CoA ; TG(14:0/24:1(15Z)/18:1(9Z)); Water

## Reactions among these elements
1. Dihydroxyacetone phosphate + NADH => Glycerol 3-phosphate + NAD; catalysed by Glycerol-3-phosphate dehydrogenase [NAD(+)], cytoplasmic
2. Tetradecanoyl-CoA  + Glycerol 3-phosphate => Coenzyme A + LysoPA(14:0/0:0); catalysed by Glycerol-3-phosphate acyltransferase (Gpat2), glycerol-3-phosphate acyltransferase
3. LysoPA(14:0/0:0) + Nervonoyl-CoA => Coenzyme A + PA(14:0/24:1(15Z)); catalysed by 1-Acyl-sn-glycerol-3-phosphate acyltransferase
4. PA(14:0/24:1(15Z)) + Water => DG(14:0/24:1(15Z)/0:0) + Phosphate; catalysed by Phosphatidate phosphatase
5. DG(14:0/24:1(15Z)/0:0) + Oleoyl-CoA => TG(14:0/24:1(15Z)/18:1(9Z)) + Coenzyme A; catalysed by Diacylglycerol O-acyltransferase

Pathway: De Novo Triacylglycerol Biosynthesis TG(14:0/24:1(15Z)/18:1(9Z)) (PW169167)